One subsystem of Gut microbiome atlas model msp_1794, a genome-scale metabolic model of Haemophilus paraphrohaemolyticus (metagenomic species pangenome msp_1794): 8 reactions.
The model file names no subsystems; reactions are grouped by the subsystem or pathway that their identifiers have in BiGG, VMH, KEGG or MetaCyc, so a group may be only a fragment of its pathway.

reaction | equation | compartment | EC | gene rule | PMID
5'-deoxy-5-fluorocytidine aminohydrolase | NH3 + Doxifluridine => H2O + H+ + 5'-Deoxy-5-fluorocytidine | cytosol | 3.5.4.5 | - | -
5-fluorouridine:phosphate alpha-D-ribosyltransferase | Ribose 1-phosphate + 5-FU <=> Phosphate + H+ + 5-Fluorouridine | cytosol | 2.4.2.3 | - | -
5-fluorouridine monophosphate:diphosphate | PRPP + 5-FU => PPi + 5-Fluorouridine monophosphate | cytosol | 2.4.2.10 | - | -
ATP:5-fluorodeoxyuridine 5'-phosphotransferase | ATP + Floxuridine => ADP + 5-Fluorodeoxyuridine monophosphate | cytosol | 2.7.1.21 | - | -
6-thioinosine 5'-monophosphate:diphosphate | PRPP + Mercaptopurine <=> PPi + 6-Thioinosine 5'-monophosphate | cytosol | 2.4.2.8 | - | -
6-methylthiopurine 5'-monophosphate ribonucleotide:diphosphate | PRPP + 6-Methylmercaptopurine => PPi + 6-Methylthioinosine-5'-monophosphate | cytosol | 2.4.2.8 | - | -
6-thioguanosine monophosphate:diphosphate | PRPP + Thioguanine <=> PPi + 6-Thioguanosine monophosphate | cytosol | 2.4.2.8 | - | -
6-thioxanthine 5'-monophosphate:L-glutamine amido-ligase | PPi + AMP + L-Glutamate + H+ + 6-Thioguanosine monophosphate => H2O + ATP + L-Glutamine + 6-Thioxanthine 5'-monophosphate | cytosol | 6.3.5.2 | - | -

Subsystem: Drug metabolism - other enzymes